Pathway: Biosynthesis of nucleotide sugars - Afipia carboxidovorans OM5 (Mississippi)
KEGG pathway oca01250
Organism: Afipia carboxidovorans OM5 (Mississippi) (Prokaryotes > Bacteria > Alphaproteobacteria > Afipia)
Projected from a reference pathway through KEGG orthologs, so not all of it need apply to this organism.
Class: Pathway map

UDP-MurNAc biosynthesis, Fru-6P => UDP-MurNAc (module M00995, complete in this genome)
1) D-Fructose 6-phosphate => D-Glucosamine 6-phosphate. L-Glutamine + D-Fructose 6-phosphate <=> L-Glutamate + D-Glucosamine 6-phosphate (R00768, EC 2.6.1.16). Catalysed by glutamine---fructose-6-phosphate transaminase (isomerizing): glmS (OCAR_6216).
2) D-Glucosamine 6-phosphate => alpha-D-Glucosamine 1-phosphate. alpha-D-Glucosamine 1-phosphate <=> D-Glucosamine 6-phosphate (R02060, EC 5.4.2.10). Catalysed by phosphoglucosamine mutase: glmM (OCAR_7164).
3) alpha-D-Glucosamine 1-phosphate => N-Acetyl-alpha-D-glucosamine 1-phosphate. Acetyl-CoA + alpha-D-Glucosamine 1-phosphate <=> CoA + N-Acetyl-alpha-D-glucosamine 1-phosphate (R05332, EC 2.3.1.157). Catalysed by bifunctional UDP-N-acetylglucosamine pyrophosphorylase / glucosamine-1-phosphate N-acetyltransferase: glmU (OCAR_6217).
4) N-Acetyl-alpha-D-glucosamine 1-phosphate => UDP-N-acetyl-alpha-D-glucosamine. UTP + N-Acetyl-alpha-D-glucosamine 1-phosphate <=> Diphosphate + UDP-N-acetyl-alpha-D-glucosamine (R00416, EC 2.7.7.23). Catalysed by bifunctional UDP-N-acetylglucosamine pyrophosphorylase / glucosamine-1-phosphate N-acetyltransferase: glmU.
5) UDP-N-acetyl-alpha-D-glucosamine => UDP-N-acetyl-3-(1-carboxyvinyl)-D-glucosamine. Phosphoenolpyruvate + UDP-N-acetyl-alpha-D-glucosamine <=> UDP-N-acetyl-3-(1-carboxyvinyl)-D-glucosamine + Orthophosphate (R00660, EC 2.5.1.7). Catalysed by UDP-N-acetylglucosamine 1-carboxyvinyltransferase: murA (OCAR_4728).
6) UDP-N-acetyl-3-(1-carboxyvinyl)-D-glucosamine => UDP-N-acetylmuramate. UDP-N-acetylmuramate + NAD+ <=> UDP-N-acetyl-3-(1-carboxyvinyl)-D-glucosamine + NADH + H+ (R03191, EC 1.3.1.98). Catalysed by UDP-N-acetylmuramate dehydrogenase: murB (OCAR_5245). Alternatively: UDP-N-acetylmuramate + NADP+ <=> UDP-N-acetyl-3-(1-carboxyvinyl)-D-glucosamine + NADPH + H+ (R03192, EC 1.3.1.98). Catalysed by UDP-N-acetylmuramate dehydrogenase: murB.

ADP-LDmanHep biosynthesis, sedoheptulose-7P => ADP-LDmanHep (module M00064, complete in this genome)
1) Sedoheptulose 7-phosphate <=> D-glycero-beta-D-manno-Heptose 7-phosphate (R05645, EC 5.3.1.28). Catalysed by D-sedoheptulose 7-phosphate isomerase: gmhA (OCAR_5332).
2) D-glycero-beta-D-manno-Heptose 7-phosphate => D-glycero-beta-D-manno-Heptose 1,7-bisphosphate. ATP + D-glycero-beta-D-manno-Heptose 7-phosphate <=> ADP + D-glycero-beta-D-manno-Heptose 1,7-bisphosphate (R05646, EC 2.7.1.167). Catalysed by D-beta-D-heptose 7-phosphate kinase / D-beta-D-heptose 1-phosphate adenosyltransferase: OCAR_5335.
3) D-glycero-beta-D-manno-Heptose 1,7-bisphosphate => D-glycero-beta-D-manno-Heptose 1-phosphate. D-glycero-beta-D-manno-Heptose 1,7-bisphosphate + H2O <=> D-glycero-beta-D-manno-Heptose 1-phosphate + Orthophosphate (R05647, EC 3.1.3.82). Catalysed by D-glycero-D-manno-heptose 1,7-bisphosphate phosphatase: OCAR_5331.
4) D-glycero-beta-D-manno-Heptose 1-phosphate => ADP-D-glycero-beta-D-manno-heptose. ATP + D-glycero-beta-D-manno-Heptose 1-phosphate <=> Diphosphate + ADP-D-glycero-beta-D-manno-heptose (R05644, EC 2.7.7.70). Catalysed by D-beta-D-heptose 7-phosphate kinase / D-beta-D-heptose 1-phosphate adenosyltransferase: OCAR_5335.
5) ADP-D-glycero-beta-D-manno-heptose <=> ADP-L-glycero-beta-D-manno-heptose (R05176, EC 5.1.3.20). Catalysed by ADP-L-glycero-D-manno-heptose 6-epimerase: rfaD (OCAR_5334).

dTDP-L-Rha biosynthesis, Glc-1P => dTDP-L-Rha (module M00793, complete in this genome)
1) D-Glucose 1-phosphate => dTDP-glucose. dTTP + D-Glucose 1-phosphate <=> Diphosphate + dTDP-glucose (R02328, EC 2.7.7.24). Catalysed by glucose-1-phosphate thymidylyltransferase: rfbA (OCAR_4551).
2) dTDP-glucose => dTDP-4-oxo-6-deoxy-D-glucose. dTDP-glucose <=> dTDP-4-oxo-6-deoxy-D-glucose + H2O (R06513, EC 4.2.1.46). Catalysed by dTDP-glucose 4,6-dehydratase: rfbB (OCAR_4553).
3) dTDP-4-oxo-6-deoxy-D-glucose <=> dTDP-4-dehydro-beta-L-rhamnose (R06514, EC 5.1.3.13). Catalysed by dTDP-4-dehydrorhamnose 3,5-epimerase: rfbC (OCAR_4550), OCAR_4621.
4) dTDP-4-dehydro-beta-L-rhamnose => dTDP-L-rhamnose. dTDP-L-rhamnose + NADP+ <=> dTDP-4-dehydro-beta-L-rhamnose + NADPH + H+ (R02777, EC 1.1.1.133). Catalysed by dTDP-4-dehydrorhamnose reductase: rfbD (OCAR_4552).

UDP-Glc biosynthesis, Glc => UDP-Glc (module M00549, complete in this genome)
1) alpha-D-Glucose => alpha-D-Glucose 6-phosphate. ATP + alpha-D-Glucose <=> ADP + alpha-D-Glucose 6-phosphate (R01786, EC 2.7.1.2). Catalysed by glucokinase: glk (OCAR_5354).
2) alpha-D-Glucose 6-phosphate => D-Glucose 1-phosphate. D-Glucose 1-phosphate <=> alpha-D-Glucose 6-phosphate (R00959, EC 5.4.2.2). Catalysed by phosphomannomutase / phosphoglucomutase: OCAR_7560.
3) D-Glucose 1-phosphate => UDP-glucose. UTP + D-Glucose 1-phosphate <=> Diphosphate + UDP-glucose (R00289, EC 2.7.7.9). Catalysed by UTP--glucose-1-phosphate uridylyltransferase: galU (OCAR_4934).

GDP-Man biosynthesis, Fru-6P => GDP-Man (module M01000, complete in this genome)
1) D-Fructose 6-phosphate <=> D-Mannose 6-phosphate. D-Mannose 6-phosphate <=> D-Fructose 6-phosphate (R00772, EC 5.3.1.8). Catalysed by mannose-1-phosphate guanylyltransferase / mannose-6-phosphate isomerase: OCAR_5338, OCAR_6120.
2) D-Mannose 6-phosphate <=> D-Mannose 1-phosphate (R01818, EC 5.4.2.8). Catalysed by phosphomannomutase / phosphoglucomutase: OCAR_7560.
3) D-Mannose 1-phosphate => GDP-mannose. GTP + D-Mannose 1-phosphate <=> Diphosphate + GDP-mannose (R00885, EC 2.7.7.13). Catalysed by mannose-1-phosphate guanylyltransferase / mannose-6-phosphate isomerase: OCAR_5338, OCAR_6120.

UDP-GlcA/GalA biosynthesis, UDP-Glc => UDP-GlcA => UDP-GalA (module M00999, complete in this genome)
1) UDP-glucose => UDP-glucuronate. UDP-glucose + H2O + 2 NAD+ <=> UDP-glucuronate + 2 NADH + 2 H+ (R00286, EC 1.1.1.22). Catalysed by UDPglucose 6-dehydrogenase: OCAR_6122, OCAR_7565.
2) UDP-glucuronate <=> UDP-D-galacturonate (R01385, EC 5.1.3.6). Catalysed by UDP-glucuronate 4-epimerase: OCAR_5337.

CMP-KDO biosynthesis, ribulose-5P => CMP-KDO (module M00063, partly present)
1) D-Ribulose 5-phosphate => D-Arabinose 5-phosphate. D-Arabinose 5-phosphate <=> D-Ribulose 5-phosphate (R01530, EC 5.3.1.13). Catalysed by arabinose-5-phosphate isomerase: OCAR_4928.
2) D-Arabinose 5-phosphate => 3-Deoxy-D-manno-octulosonate 8-phosphate. 3-Deoxy-D-manno-octulosonate 8-phosphate + Orthophosphate <=> Phosphoenolpyruvate + D-Arabinose 5-phosphate + H2O (R03254, EC 2.5.1.55). Catalysed by 2-dehydro-3-deoxyphosphooctonate aldolase (KDO 8-P synthase): kdsA (OCAR_6296).
3) 3-Deoxy-D-manno-octulosonate 8-phosphate => 3-Deoxy-D-manno-octulosonate. Reaction R03350. No gene is listed for this step.
4) 3-Deoxy-D-manno-octulosonate => CMP-3-deoxy-D-manno-octulosonate. CTP + 3-Deoxy-D-manno-octulosonate <=> Diphosphate + CMP-3-deoxy-D-manno-octulosonate (R03351, EC 2.7.7.38). Catalysed by 3-deoxy-manno-octulosonate cytidylyltransferase (CMP-KDO synthetase): kdsB (OCAR_7435).

UDP-MurNAc biosynthesis, anhMurNAc => UDP-MurNAc (module M00996, partly present)
1) 1,6-Anhydro-N-acetyl-beta-muramate => N-Acetylmuramic acid 6-phosphate. ATP + 1,6-Anhydro-N-acetyl-beta-muramate + H2O <=> ADP + N-Acetylmuramic acid 6-phosphate (R12755, EC 2.7.1.170). Catalysed by anhydro-N-acetylmuramic acid kinase: anmK (OCAR_5996).
2) N-Acetylmuramic acid 6-phosphate => N-Acetylmuramate. Reaction R11785. No gene is listed for this step.
3) N-Acetylmuramate => N-Acetylmuramic acid alpha-1-phosphate. N-Acetylmuramate + ATP <=> N-Acetylmuramic acid alpha-1-phosphate + ADP (R11024, EC 2.7.1.221). Catalysed by N-acetylmuramate 1-kinase: OCAR_4486.
4) N-Acetylmuramic acid alpha-1-phosphate => UDP-N-acetylmuramate. N-Acetylmuramic acid alpha-1-phosphate + UTP <=> UDP-N-acetylmuramate + Diphosphate (R11025, EC 2.7.7.99). Catalysed by N-acetyl-alpha-D-muramate 1-phosphate uridylyltransferase: OCAR_4484.

GDP-DDmanHep biosynthesis, sedoheptulose-7P => GDP-DDmanHep (module M01028, partly present)
1) Sedoheptulose 7-phosphate <=> D-glycero-alpha-D-manno-Heptose 7-phosphate (R09769, EC 5.3.1.28). Catalysed by D-sedoheptulose 7-phosphate isomerase: gmhA.
2) D-glycero-alpha-D-manno-Heptose 7-phosphate => D-glycero-alpha-D-manno-Heptose 1,7-bisphosphate. Reaction R09770. No gene is listed for this step.
3) D-glycero-alpha-D-manno-Heptose 1,7-bisphosphate => D-glycero-alpha-D-manno-Heptose 1-phosphate. D-glycero-alpha-D-manno-Heptose 1,7-bisphosphate + H2O <=> D-glycero-alpha-D-manno-Heptose 1-phosphate + Orthophosphate (R09771, EC 3.1.3.83). Catalysed by D-glycero-D-manno-heptose 1,7-bisphosphate phosphatase: OCAR_5331.
4) D-glycero-alpha-D-manno-Heptose 1-phosphate => GDP-D-glycero-alpha-D-manno-heptose. Reaction R09772. No gene is listed for this step.

Further reactions
- D-Glucose 1-phosphate => CDP-glucose. CTP + D-Glucose 1-phosphate <=> Diphosphate + CDP-glucose (R00956, EC 2.7.7.33). Catalysed by glucose-1-phosphate cytidylyltransferase: rfbF (OCAR_4619).
- UDP-2-acetamido-2-deoxy-alpha-D-ribo-hex-3-uluronate => UDP-2-acetamido-3-amino-2,3-dideoxy-alpha-D-glucuronate. UDP-2-acetamido-2-deoxy-alpha-D-ribo-hex-3-uluronate + L-Glutamate <=> UDP-2-acetamido-3-amino-2,3-dideoxy-alpha-D-glucuronate + 2-Oxoglutarate (R10141, EC 2.6.1.98). Catalysed by UDP-2-acetamido-2-deoxy-ribo-hexuluronate aminotransferase: OCAR_5340.
- UDP-glucose <=> UDP-alpha-D-galactose (R00291, EC 5.1.3.2). Catalysed by UDP-glucose 4-epimerase: galE (OCAR_5329).
- alpha-D-Glucose 6-phosphate <=> D-Fructose 6-phosphate (R13199, EC 5.3.1.9). Catalysed by transaldolase / glucose-6-phosphate isomerase: OCAR_5070.
- N-Acetyl-D-glucosamine => N-Acetyl-alpha-D-glucosamine 1-phosphate. N-Acetyl-D-glucosamine + ATP <=> N-Acetyl-alpha-D-glucosamine 1-phosphate + ADP (R08968, EC 2.7.1.162, 2.7.1.-). Catalysed by N-acetylmuramate 1-kinase: OCAR_4486.

Modules complete in this genome
- ADP-LDmanHep biosynthesis, sedoheptulose-7P => ADP-LDmanHep (M00064)
- UDP-Glc biosynthesis, Glc => UDP-Glc (M00549)
- dTDP-L-Rha biosynthesis, Glc-1P => dTDP-L-Rha (M00793)
- UDP-GlcNAc biosynthesis, prokaryotes, Fru-6P => UDP-GlcNAc (M00909)
- UDP-MurNAc biosynthesis, Fru-6P => UDP-MurNAc (M00995)
- UDP-GlcA/GalA biosynthesis, UDP-Glc => UDP-GlcA => UDP-GalA (M00999)
- GDP-Man biosynthesis, Fru-6P => GDP-Man (M01000)
